benzoyl-CoA biosynthesis in an organism or community that the file does not name
Subsystem of filtered-Reactions.tbl (DriesClose/Validation-PaRMMoSaHN), a genome-scale metabolic model of an organism or community that the file does not name. It holds 19 reactions and 2 genes.

- CoA + 3-Oxoadipyl-CoA -> Acetyl-CoA + Succinyl-CoA in the cytosol. Succinyl-CoA:acetyl-CoA C-acyltransferase (EC 2.3.1.9, 2.3.1.16), encoded by BCPNCO_14705 or BCPNCO_19510.
- Acetyl-CoA + Propionyl-CoA <-> CoA + 2-Methylacetoacetyl-CoA in the cytosol. acetyl-CoA:propanoyl-CoA 2-C-acetyltransferase (EC 2.3.1.9, 2.3.1.16), encoded by BCPNCO_14705 or BCPNCO_19510.
- Acetyl-CoA + Butyryl-CoA <-> CoA + 3-Oxohexanoyl-CoA in the cytosol. butanoyl-CoA:acetyl-CoA C-butanoyltransferase (EC 2.3.1.9, 2.3.1.16), encoded by BCPNCO_14705 or BCPNCO_19510.
- Acetyl-CoA + Octanoyl-CoA <-> CoA + 3-Oxodecanoyl-CoA in the cytosol. Octanoyl-CoA:acetyl-CoA C-acyltransferase (EC 2.3.1.9, 2.3.1.16), encoded by BCPNCO_14705 or BCPNCO_19510.
- Acetyl-CoA + Myristoyl-CoA <-> CoA + 3-Oxopalmitoyl-CoA in the cytosol. myristoyl-CoA:acetylCoA C-myristoyltransferase (EC 2.3.1.9, 2.3.1.16), encoded by BCPNCO_14705 or BCPNCO_19510.
- Acetyl-CoA + Decanoyl-CoA <-> CoA + 3-Oxododecanoyl-CoA in the cytosol. Decanoyl-CoA:acetyl-CoA C-acyltransferase (EC 2.3.1.9, 2.3.1.16), encoded by BCPNCO_14705 or BCPNCO_19510.
- Acetyl-CoA + Hexanoyl-CoA <-> CoA + 3-Oxooctanoyl-CoA in the cytosol. Hexanoyl-CoA:acetyl-CoA C-acyltransferase (EC 2.3.1.9, 2.3.1.16), encoded by BCPNCO_14705 or BCPNCO_19510.
- CoA + Benzoyl acetyl-CoA <-> H+ + Acetyl-CoA + Benzoyl-CoA in the cytosol. rxn03796 (EC 2.3.1.9, 2.3.1.16), encoded by BCPNCO_14705 or BCPNCO_19510.
- Acetyl-CoA + Acyl-CoA <-> CoA + 3-Oxoacyl-CoA in the cytosol. Acyl-CoA:acetyl-CoA C-acyltransferase (EC 2.3.1.9, 2.3.1.16), encoded by BCPNCO_14705 or BCPNCO_19510.
- Acetyl-CoA + Lauroyl-CoA <-> CoA + 3-Oxotetradecanoyl-CoA in the cytosol. Lauroyl-CoA:acetyl-CoA C-acyltransferase (EC 2.3.1.9, 2.3.1.16), encoded by BCPNCO_14705 or BCPNCO_19510.
- Acetyl-CoA + OPC6-CoA <-> CoA + 3-Oxo-OPC8-CoA in the cytosol. rxn07681 (EC 2.3.1.9, 2.3.1.16), encoded by BCPNCO_14705 or BCPNCO_19510.
- Acetyl-CoA + OPC4-CoA <-> CoA + 3-Oxo-OPC6-CoA in the cytosol. rxn07685 (EC 2.3.1.9, 2.3.1.16), encoded by BCPNCO_14705 or BCPNCO_19510.
- Acetyl-CoA + (+)-7-Isojasmonic acid CoA <-> CoA + 3-Oxo-OPC4-CoA in the cytosol. rxn07689 (EC 2.3.1.9, 2.3.1.16), encoded by BCPNCO_14705 or BCPNCO_19510.
- Acetyl-CoA + (4Z,7Z,10Z,13Z,16Z,19Z)-Docosahexaenoyl-CoA <-> CoA + (6Z,9Z,12Z,15Z,18Z,21Z)-3-Oxotetracosahexa-6,9,12,15,18,21-enoyl-CoA in the cytosol. rxn07727 (EC 2.3.1.9, 2.3.1.16), encoded by BCPNCO_14705 or BCPNCO_19510.
- Acetyl-CoA + (4Z,7Z,10Z,13Z,16Z)-Docosapentaenoyl-CoA <-> CoA + (6Z,9Z,12Z,15Z,18Z)-3-Oxotetracosapenta-6,9,12,15,18-enoyl-CoA in the cytosol. rxn07743 (EC 2.3.1.9, 2.3.1.16), encoded by BCPNCO_14705 or BCPNCO_19510.
- CoA + 7-Methyl-3-oxo-6-octenoyl-CoA <-> Acetyl-CoA + 5-Methylhex-4-enoyl-CoA in the cytosol. 7-methyl-3-oxo-6-octenoyl-CoA:acetyl-CoA C-acyltransferase (EC 2.3.1.9, 2.3.1.16), encoded by BCPNCO_14705 or BCPNCO_19510.
- CoA + 5-Methyl-3-oxo-4-hexenoyl-CoA <-> H+ + Acetyl-CoA + Dimethylacryloyl-CoA in the cytosol. 3-methylcrotonyl-CoA:acetyl-CoA C-acyltransferase (EC 2.3.1.9, 2.3.1.16), encoded by BCPNCO_14705 or BCPNCO_19510.
- CoA + 3alpha,7alpha-Dihydroxy-5beta-24-oxocholestanoyl-CoA -> Propionyl-CoA + Chenodeoxyglycocholoyl-CoA in the cytosol. acetyl-CoA C-acyltransferase, putative / 3-ketoacyl-CoA thiolase, putative (EC 2.3.1.9, 2.3.1.16), encoded by BCPNCO_14705 or BCPNCO_19510.
- CoA + 3-Oxostearoyl-CoA -> H+ + Acetyl-CoA + Palmitoyl-CoA in the cytosol. 3-ketoacyl-CoA thiolase (EC 2.3.1.9, 2.3.1.16), encoded by BCPNCO_14705 or BCPNCO_19510.

Genes: BCPNCO_14705, BCPNCO_19510